One subsystem of AP014655.1 (sDiegoMart/coralme), a genome-scale metabolic model of an organism or community that the file does not name: 3 reactions and 2 genes.
The model file names no subsystems; reactions are grouped by the subsystem or pathway that their identifiers have in BiGG, VMH, KEGG or MetaCyc, so a group may be only a fragment of its pathway.

1. P-cresol transport vis diffusion (extra-organism to periplasm)
   P-Cresol [periplasm] <=> P-Cresol [extracellular space]

2. Benzyl alcohol dehydrogenase, EC 1.1.1.1, 1.1.1.21, 1.1.1.90
   Nicotinamide adenine dinucleotide + Benzyl alcohol => H+ + Nicotinamide adenine dinucleotide - reduced + Benzaldehyde  (cytosol)
   Genes: pWW0_128

3. Benzaldehyde dehydrogenase, EC 1.2.1.28, 1.2.1.29
   H2O + Nicotinamide adenine dinucleotide + Benzaldehyde => 2 H+ + Nicotinamide adenine dinucleotide - reduced + Benzoate  (cytosol)
   Genes: pWW0_131

Subsystem: Aromatic Compound degradation